Nucleotide metabolism in Homo sapiens
Subsystem of Generic genome-scale metabolic model of Homo sapiens (saracardoso/Metabolic_Models), a genome-scale metabolic model of Homo sapiens. It holds 125 reactions and 160 genes.

reaction | equation | compartment | EC | gene rule | PMID
HMR_3965 | dUDP + H2O -> dUMP + H+ + Pi | cytosol | 3.6.1.23 | DUT | -
HMR_3968 | ADP + dUDP <-> ATP + dUMP | cytosol | 2.7.4.9 | DTYMK | -
HMR_3966: Nucleoside-Triphosphate Diphosphatase | ATP + H2O -> AMP + H+ + PPi | mitochondria | 3.6.1.19 | ITPA | -
HMR_3967 | CDP + GDP <-> CMP + GTP | cytosol | 2.7.4.14 | CMPK1 | -
HMR_3999 | ADP + H2O -> AMP + H+ + Pi | extracellular | 3.6.1.5 | ENTPD1 or ENTPD3 or ENTPD8 | 11278936
HMR_4024 | ADP + CDP <-> ATP + CMP | cytosol | 2.7.4.14, 2.7.4.25 | CMPK1 | 10462544, 11912132, 132087, 7581800, 8867780
HMR_4026 | ADP + CDP <-> ATP + CMP | mitochondria | 2.7.4.14 | CMPK2 | 10462544, 11912132, 132087, 7581800, 8867780
HMR_4054 | ATP + thymidine -> ADP + dTMP + H+ | cytosol | 2.7.1.21 | TK1 | 1063125, 14519855, 3457791
HMR_4061 | H2O + UTP -> H+ + Pi + UDP | extracellular | 3.6.1.39, 3.6.1.5 | ENTPD1 or ENTPD3 or ENTPD8 | 15652174, 16752921, 17095758
HMR_4083 | adenosine + ATP -> ADP + AMP + H+ | mitochondria | - | ADK or DCK | -
HMR_4136 | GTP + H2O -> GDP + H+ + Pi | extracellular | 3.6.5.1, 3.6.5.2, 3.6.5.3, 3.6.5.4, 3.6.5.5, 3.6.5.6 | ENTPD2 or DNM2 or DNM1L or EEF1A2 or DNM1 or ENTPD1 or EFL1 or EEF1A1 or GFM2 or EEF2 or ENTPD3 or GFM1 or CANT1 or TUFM or ENTPD5 or ENTPD8 or ENTPD4 or ENTPD6 or DNM3 | 15652174, 16752921, 17095758
HMR_4180 | ATP + cytidine -> ADP + CMP + H+ | cytosol | 2.7.1.48 | UCK1 or UCK2 or UCKL1 | 132087, 64250
HMR_4185 | ATP + H+ + sulfate -> adenylyl sulfate + PPi | cytosol | 2.7.7.4 | PAPSS1 or PAPSS2 | 10679223
HMR_4186 | adenylyl sulfate + ATP -> ADP + H+ + PAPS | cytosol | 2.7.1.25 | PAPSS1 or PAPSS2 | 10679223, 11931637
HMR_4342 | H2O + IDP -> H+ + IMP + Pi | extracellular | 3.6.1.5, 3.6.1.6 | ENTPD2 or ENTPD1 or ENTPD3 or CANT1 or ENTPD5 or ENTPD8 or ENTPD4 or ENTPD6 | 15652174, 16752921, 17095758
HMR_4344 | 5,6-Dihydrouracil + NAD+ <-> H+ + NADH + uracil | cytosol | 1.3.1.1 | - | 1260500
HMR_4680 | 2-deoxy-D-ribose-1-phosphate + uracil <-> deoxyuridine + Pi | cytosol | 2.4.2.3 | UPP2 or UPP1 | 14038100, 14156740, 6198074, 7838140
HMR_4641 | ATP + deoxyuridine -> ADP + dUMP + H+ | cytosol | 2.7.1.21 | TK1 | 1063125, 16630572, 3457791
HMR_4483 | ATP + thymidine -> ADP + dTMP + H+ | mitochondria | 2.7.1.21 | TK2 | 1063125, 14519855, 3457791
HMR_4516 | dCDP + H2O -> dCMP + H+ + Pi | cytosol | 3.6.1.12 | DCTPP1 | 6121703
HMR_4507 | dCMP + H2O -> dUMP + NH3 | cytosol | 3.5.4.12 | DCTD | 8448179
HMR_8450 | dCDP + dGDP <-> dCMP + dGTP | cytosol | 2.7.4.14 | CMPK1 | -
HMR_8452 | 2 dCDP <-> dCMP + dCTP | cytosol | 2.7.4.14 | CMPK1 | -
HMR_8454 | dADP + dCDP <-> dATP + dCMP | cytosol | 2.7.4.14 | CMPK1 | -
HMR_7160 | 0.3 dATP + 0.2 dCTP + 0.2 dGTP + 0.3 dTTP -> DNA + PPi | cytosol | 2.7.7.7 | (POLE4 and POLE3) or (POLD1 and POLD3 and POLD2 and POLD4) or (POLA2 and POLA1) or (POLA2 and POLD1 and POLD3 and POLE2 and POLA1 and POLD2 and POLE4 and POLE3 and POLD4 and POLE) or REV3L or POLQ or POLB or POLI or RFC5 or TENT4A or POLK or POLM or POLN or MYBBP1A or POLG or POLL or POLH or POLG2 | -
HMR_7163 | DNA + H2O -> 0.3 dAMP + 0.2 dCMP + 0.2 dGMP + 0.3 dTMP + H+ | cytosol | 3.1.11.2 | (RAD1 and RAD9A) or ATRIP or TREX2 or TREX1 | -
HMR_7802 | 2 dADP <-> dAMP + dATP | cytosol | 2.7.4.3 | AK5 | -
HMR_7869 | dADP + UDP <-> dATP + UMP | cytosol | 2.7.4.14 | CMPK1 | -
HMR_8469 | CDP + dADP <-> CMP + dATP | cytosol | 2.7.4.14 | CMPK1 | -
HMR_7863 | CDP + UDP <-> CTP + UMP | cytosol | 2.7.4.14 | CMPK1 | -
HMR_7161 | 0.18 ATP + 0.3 CTP + 0.34 GTP + 0.18 UTP -> PPi + RNA | cytosol | 2.7.7.6, 2.7.7.19, 2.7.7.52 | (POLR3G or POLR3GL) and (PAPOLA or PAPOLG or TENT2 or PAPOLB) and (TUT7 or TUT4 or TUT1) and POLR2J and POLR3B and POLR2B and POLR3E and POLR1H and POLR1A and POLR2E and POLRMT and POLR2F and POLR3H and POLR2C and POLR2I and MTPAP and POLR1B and POLR3F and POLR1E and POLR2D and POLR2K and POLR3A and POLR3K and POLR2H and POLR2G and POLR3D and POLR1C and POLR2L and POLR2A and POLR3C and POLR1D | -
HMR_7164 | H2O + RNA -> 0.18 AMP + 0.3 CMP + 0.34 GMP + H+ + 0.18 UMP | cytosol | 3.1.11.2 | (RAD1 and RAD9A) or ATRIP or TREX2 or TREX1 | -
HMR_7865 | 2 UDP <-> UMP + UTP | cytosol | 2.7.4.14 | CMPK1 | -
HMR_7867 | GDP + UDP <-> GTP + UMP | cytosol | 2.7.4.14 | CMPK1 | -
HMR_7871 | dCDP + UDP <-> dCTP + UMP | cytosol | 2.7.4.14 | CMPK1 | -
HMR_8471 | CDP + dCDP <-> CMP + dCTP | cytosol | 2.7.4.14 | CMPK1 | -
HMR_7873 | dGDP + UDP <-> dGTP + UMP | cytosol | 2.7.4.14 | CMPK1 | -
HMR_8448 | CDP + dGDP <-> CMP + dGTP | cytosol | 2.7.4.14 | CMPK1 | -
HMR_8456 | dCDP + UDP <-> dCMP + UTP | cytosol | 2.7.4.14 | CMPK1 | -
HMR_8461 | dCDP + GDP <-> dCMP + GTP | cytosol | 2.7.4.3 | AK5 | -
HMR_8463 | CDP + dCDP <-> CTP + dCMP | cytosol | 2.7.4.14 | CMPK1 | -
HMR_8465 | 2 CDP <-> CMP + CTP | cytosol | 2.7.4.14 | CMPK1 | -
HMR_8467 | CDP + UDP <-> CMP + UTP | cytosol | 2.7.4.14 | CMPK1 | -
HMR_4601 | ATP + deoxyguanosine -> ADP + dGMP + H+ | mitochondria | 2.7.1.113 | DGUOK | 15748706
HMR_8481 | dADP + dGDP <-> dATP + dGMP | mitochondria | - | - | -
HMR_4633 | ATP + deoxyadenosine -> ADP + dAMP + H+ | cytosol | 2.7.1.76 | ADA | 11812127, 202960
HMR_4806 | 10-formyl-THF + GAR -> H+ + N-formyl-GAR + THF | cytosol | 2.1.2.2 | GART | 11381136, 4084560, 9265631
HMR_5394 | guanosine + H2O -> NH3 + xanthosine | cytosol | 3.5.4.15 | - | 10348987, 14725335
HMR_7162 | 0.18 ADP + 0.3 CDP + 0.34 GDP + 0.18 UDP -> Pi + RNA | cytosol | 2.7.7.8 | (POLR3G or POLR3GL) and (PAPOLA or PAPOLG or TENT2 or PAPOLB) and (TUT7 or TUT4 or TUT1) and POLR2J and POLR3B and POLR2B and POLR3E and POLR1H and POLR1A and POLR2E and POLRMT and POLR2F and POLR3H and POLR2C and POLR2I and MTPAP and POLR1B and POLR3F and POLR1E and POLR2D and POLR2K and POLR3A and POLR3K and POLR2H and POLR2G and POLR3D and POLR1C and POLR2L and POLR2A and POLR3C and POLR1D | -
HMR_7713 | AMP + H2O -> adenosine + Pi | lysosome | 3.1.3.5 | NT5C2 or NT5C1A or NT5C3A or NT5C or NT5E or NT5C3B or NT5C1B or NT5M or NT5C1B-RDH14 | -
HMR_7716 | H2O + UMP -> Pi + uridine | lysosome | 3.1.3.5 | NT5C2 or NT5C1A or NT5C3A or NT5C or NT5E or NT5C3B or NT5C1B or NT5M or NT5C1B-RDH14 | -
HMR_7721 | CMP + H2O -> cytidine + Pi | lysosome | 3.1.3.5 | NT5C2 or NT5C1A or NT5C3A or NT5C or NT5E or NT5C3B or NT5C1B or NT5M or NT5C1B-RDH14 | -
HMR_7725 | dTMP + H2O -> Pi + thymidine | lysosome | 3.1.3.- | NT5C2 or NT5C1A or NT5C3A or NT5C or NT5E or NT5C3B or NT5C1B or NT5M or NT5C1B-RDH14 | -
HMR_7728 | GMP + H2O -> guanosine + Pi | lysosome | 3.1.3.5 | NT5C2 or NT5C1A or NT5C3A or NT5C or NT5E or NT5C3B or NT5C1B or NT5M or NT5C1B-RDH14 | -
HMR_7800 | ADP + GDP <-> AMP + GTP | cytosol | 2.7.4.3 | AK5 | -
HMR_7801 | ADP + GDP <-> AMP + GTP | mitochondria | 2.7.4.10 | AK3 | -
HMR_7866 | 2 UDP <-> UMP + UTP | nucleus | 2.7.4.14 | CMPK1 | -
HMR_7864 | CDP + UDP <-> CTP + UMP | nucleus | 2.7.4.14 | CMPK1 | -
HMR_7885 | ADP + CTP <-> ATP + CDP | nucleus | 2.7.4.6 | NME1-NME2 or NME1 or NME2 | -
HMR_8449 | CDP + dGDP <-> CMP + dGTP | nucleus | 2.7.4.14 | CMPK1 | -
HMR_7874 | dGDP + UDP <-> dGTP + UMP | nucleus | 2.7.4.14 | CMPK1 | -
HMR_7888 | ADP + dGTP <-> ATP + dGDP | nucleus | 2.7.4.6 | NME1-NME2 or NME1 or NME2 | -
HMR_8451 | dCDP + dGDP <-> dCMP + dGTP | nucleus | 2.7.4.14 | CMPK1 | -
HMR_8453 | 2 dCDP <-> dCMP + dCTP | nucleus | 2.7.4.14 | CMPK1 | -
HMR_8455 | dADP + dCDP <-> dATP + dCMP | nucleus | 2.7.4.14 | CMPK1 | -
HMR_7870 | dADP + UDP <-> dATP + UMP | nucleus | 2.7.4.14 | CMPK1 | -
HMR_7892 | ADP + dATP <-> ATP + dADP | nucleus | 2.7.4.6 | NME1-NME2 or NME1 or NME2 | -
HMR_8470 | CDP + dADP <-> CMP + dATP | nucleus | 2.7.4.14 | CMPK1 | -
HMR_7868 | GDP + UDP <-> GTP + UMP | nucleus | 2.7.4.14 | CMPK1 | -
HMR_7872 | dCDP + UDP <-> dCTP + UMP | nucleus | 2.7.4.14 | CMPK1 | -
HMR_7891 | ADP + dCTP <-> ATP + dCDP | nucleus | 2.7.4.6 | NME1-NME2 or NME1 or NME2 | -
HMR_8457 | dCDP + UDP <-> dCMP + UTP | nucleus | 2.7.4.14 | CMPK1 | -
HMR_8459 | ADP + dCDP <-> ATP + dCMP | nucleus | 2.7.4.14 | CMPK1 | -
HMR_8460 | CDP + dCDP <-> CTP + dCMP | nucleus | 2.7.4.14 | CMPK1 | -
HMR_8466 | 2 CDP <-> CMP + CTP | nucleus | 2.7.4.14 | CMPK1 | -
HMR_8462 | dCDP + GDP <-> dCMP + GTP | nucleus | 2.7.4.14 | CMPK1 | -
HMR_8478 | ADP + dCMP + H+ <-> ATP + deoxycytidine | nucleus | 2.7.1.74 | DCK | -
HMR_8479 | dCMP + H+ + UDP <-> deoxycytidine + UTP | nucleus | 2.7.1.74 | DCK | -
HMR_8480 | deoxycytidine + H2O -> deoxyuridine + NH3 | nucleus | 3.5.4.5 | AICDA | -
HMR_7884 | ADP + UTP <-> ATP + UDP | nucleus | 2.7.4.6 | NME1-NME2 or NME1 or NME2 | -
HMR_8468 | CDP + UDP <-> CMP + UTP | nucleus | 2.7.4.14 | CMPK1 | -
HMR_8472 | CDP + dCDP <-> CMP + dCTP | nucleus | 2.7.4.14 | CMPK1 | -
HMR_7876 | ADP + UDP <-> ATP + UMP | nucleus | 2.7.4.14 | CMPK1 | -
HMR_8458 | ADP + CDP <-> ATP + CMP | nucleus | 2.7.4.14 | CMPK1 | -
HMR_8464 | CDP + GDP <-> CMP + GTP | nucleus | 2.7.4.14 | CMPK1 | -
HMR_7875 | ADP + UDP <-> ATP + UMP | mitochondria | 2.7.4.14 | CMPK2 | -
HMR_7717 | H2O + UMP -> Pi + uridine | mitochondria | - | NT5C2 or NT5C1A or NT5C3A or NT5C or NT5E or NT5C3B or NT5C1B or NT5M or NT5C1B-RDH14 | -
HMR_7878 | ADP + dITP <-> ATP + dIDP | cytosol | 2.7.4.6 | NME1-NME2 or NME3 or NME4 or NME5 or NME7 or NME6 or NME1 or NME2 | -
HMR_7879 | dITP + H2O -> dIMP + H+ + PPi | cytosol | 3.6.1.19 | ITPA | -
HMR_7880 | dIMP + H2O -> deoxyinosine + Pi | cytosol | 3.1.3.- | NT5C | -
HMR_7881 | ADP + dITP <-> ATP + dIDP | nucleus | 2.7.4.6 | NME1-NME2 or NME1 or NME2 | -
HMR_7882 | ADP + GTP <-> ATP + GDP | nucleus | 2.7.4.6 | NME1-NME2 or NME1 or NME2 | -
HMR_7883 | ADP + UTP <-> ATP + UDP | mitochondria | 2.7.4.6 | NME1-NME2 or NME3 or NME4 or NME5 or NME7 or AK9 or NME6 or NME1 or NME2 | -
HMR_7886 | ADP + dTTP <-> ATP + dTDP | mitochondria | 2.7.4.6 | NME1-NME2 or NME3 or NME4 or NME5 or NME7 or AK9 or NME6 or NME1 or NME2 | -
HMR_7887 | ADP + dTTP <-> ATP + dTDP | nucleus | 2.7.4.6 | NME1-NME2 or NME1 or NME2 | -
HMR_7889 | ADP + dUTP <-> ATP + dUDP | nucleus | 2.7.4.6 | NME1-NME2 or NME1 or NME2 | -
HMR_7890 | ADP + dCTP <-> ATP + dCDP | mitochondria | 2.7.4.6 | NME1-NME2 or NME3 or NME4 or NME5 or NME7 or AK9 or NME6 or NME1 or NME2 | -
HMR_7893 | ADP + ITP <-> ATP + IDP | nucleus | 2.7.4.6 | NME1-NME2 or NME1 or NME2 | -
HMR_7894 | ADP + dITP <-> ATP + dIDP | mitochondria | 2.7.4.6 | NME1-NME2 or NME3 or NME4 or NME5 or NME7 or AK9 or NME6 or NME1 or NME2 | -
HMR_7895 | ADP + ITP <-> ATP + IDP | mitochondria | 2.7.4.6 | NME1-NME2 or NME3 or NME4 or NME5 or NME7 or AK9 or NME6 or NME1 or NME2 | -
HMR_8083 | cGMP + H2O -> GMP + H+ | nucleus | 3.1.4.35 | PDE4A or PDE8A or PDE6C or PDE4C or PDE10A or PDE8B or PDE4D or PDE1A or PDE1B or PDE11A or PDE6A or PDE6B or IL18BP or PDE5A or PDE6H or PDE3B or PDE1C or PDE6D or PDE9A or PDE7B or PDE3A or PDE4B or PDE6G or PDE2A or PDE7A | -
HMR_8085 | cGMP + H2O -> GMP + H+ | Golgi apparatus | 3.1.4.17 | PDE4A or PDE8A or PDE6C or PDE4C or PDE10A or PDE8B or PDE4D or PDE1A or PDE1B or PDE11A or PDE6A or PDE6B or IL18BP or PDE5A or PDE6H or PDE3B or PDE1C or PDE6D or PDE9A or PDE7B or PDE3A or PDE4B or PDE6G or PDE2A or PDE7A | -
HMR_8087 | cAMP + H2O -> AMP + H+ | Golgi apparatus | 3.1.4.17 | PDE4A or PDE8A or PDE6C or PDE4C or PDE10A or PDE8B or PDE4D or PDE1A or PDE1B or PDE11A or PDE6A or PDE6B or IL18BP or PDE5A or PDE6H or PDE3B or PDE1C or PDE6D or PDE9A or PDE7B or PDE3A or PDE4B or PDE6G or PDE2A or PDE7A | -
HMR_8443 | ADP-glucose + H2O -> AMP + glucose-1-phosphate + 2 H+ | cytosol | 3.6.1.13 | NUDT5 or ADPRM or NUDT9 | -
HMR_8444 | ADP-mannose + H2O -> AMP + 2 H+ + mannose-1-phosphate | cytosol | 3.6.1.13 | NUDT5 or ADPRM or NUDT9 | -
HMR_8445 | ATP + cytidine -> ADP + CMP + H+ | mitochondria | - | UCK1 or UCK2 or UCKL1 | -
HMR_8446 | cytidine + H2O -> NH3 + uridine | nucleus | 3.5.4.5 | AICDA | -
HMR_8473 | deoxyadenosine + H2O -> deoxyinosine + NH3 | extracellular | 3.5.4.4 | ADA | -
HMR_8474 | ATP + 2 H2O -> AMP + 2 H+ + 2 Pi | extracellular | 3.6.1.5, 3.6.1.6, 3.6.1.42 | ENTPD2 or ENTPD1 or ENTPD3 or CANT1 or ENTPD5 or ENTPD8 or ENTPD4 or ENTPD6 | -
HMR_8477 | ADP + dCMP + H+ <-> ATP + deoxycytidine | mitochondria | - | DCK | -
HMR_8482 | H+ + NADPH + oxidized thioredoxin -> NADP+ + thioredoxin | mitochondria | 1.8.1.9 | TXNRD2 or TXNRD3 or TXNRD1 | -
HMR_8483 | dUTP + H2O -> dUMP + H+ + PPi | nucleus | 3.6.1.23 | DUT | -
HMR_8484 | ATP + inosine -> ADP + H+ + IMP | mitochondria | - | - | -
HMR_8485 | H2O + UDP -> H+ + Pi + UMP | Golgi apparatus | 3.6.1.6 | CANT1 or ENTPD4 or ENTPD6 | -
HMR_8486 | adenosine + Pi <-> adenine + ribose-1-phosphate | cytosol | 2.4.2.1 | PNP | -
HMR_8487 | H2O + UMP -> Pi + uridine | extracellular | 3.1.3.5 | NT5C3A or NT5E | -
HMR_8488 | H2O + XTP -> H+ + PPi + xanthosine-5-phosphate | cytosol | 3.6.1.19 | ITPA | -
HMR_8489 | H2O + ITP -> H+ + IMP + PPi | cytosol | 3.6.1.19 | ITPA | -
HMR_8493 | dCMP + H2O -> deoxycytidine + Pi | lysosome | 3.1.3.2 | ACP2 | -
HMR_8494 | dAMP + H2O -> deoxyadenosine + Pi | lysosome | 3.1.3.2 | ACP2 | -
HMR_8495 | dGMP + H2O -> deoxyguanosine + Pi | lysosome | 3.1.3.2 | ACP2 | -
ADPRDPm: ADPribose Diphosphatase, Mitochondrial | H2O + ADP-ribose -> AMP + 2 H+ + ribose-5-phosphate | mitochondria | 3.6.1.13 | NUDT9 | 12427752, 12948489, 15347676
HMR_4640 | ATP + dUMP -> ADP + dUDP | mitochondria | 2.7.4.4, 2.7.4.9 | DTYMK | 13363863, 13363863
HMR_6625 | ATP + deoxyuridine -> ADP + dUMP + H+ | mitochondria | 2.7.1.21 | TK2 | -
HMR_6626 | dUMP + H2O -> deoxyuridine + Pi | mitochondria | 3.1.3.- | NT5C or NT5M | -

Genes: DUT, ITPA, CMPK1, DTYMK, ENTPD1, ENTPD3, ENTPD8, CMPK2, TK1, ADK, DCK, ENTPD2, DNM2, DNM1L, EEF1A2, DNM1, EFL1, EEF1A1, GFM2, EEF2, GFM1, CANT1, TUFM, ENTPD5, ENTPD4, ENTPD6, DNM3, UCK1, UCK2, UCKL1, PAPSS1, PAPSS2, TK2, DCTD, DCTPP1, DGUOK, ADA, UPP2, UPP1, GART, NT5C, NT5M, POLE4, POLE3, POLD1, POLD3, POLD2, POLD4, POLA2, POLA1, POLE2, POLE, REV3L, POLQ, POLB, POLI, RFC5, TENT4A, POLK, POLM, POLN, MYBBP1A, POLG, POLL, POLH, POLG2, POLR3G, POLR3GL, PAPOLA, PAPOLG, TENT2, PAPOLB, TUT7, TUT4, TUT1, POLR2J, POLR3B, POLR2B, POLR3E, POLR1H, POLR1A, POLR2E, POLRMT, POLR2F, POLR3H, POLR2C, POLR2I, MTPAP, POLR1B, POLR3F, POLR1E, POLR2D, POLR2K, POLR3A, POLR3K, POLR2H, POLR2G, POLR3D, POLR1C, POLR2L, POLR2A, POLR3C, POLR1D, RAD1, RAD9A, ATRIP, TREX2, TREX1, NT5C2, NT5C1A, NT5C3A, NT5E, NT5C3B, NT5C1B, NT5C1B-RDH14, AK5, AK3, NME1-NME2, NME3, NME4, NME5, NME7, NME6, NME1, NME2, AK9, PDE4A, PDE8A, PDE6C, PDE4C, PDE10A, PDE8B, PDE4D, PDE1A, PDE1B, PDE11A, PDE6A, PDE6B, IL18BP, PDE5A, PDE6H, PDE3B, PDE1C, PDE6D, PDE9A, PDE7B, PDE3A, PDE4B, PDE6G, PDE2A, PDE7A, NUDT5, ADPRM, NUDT9, AICDA, TXNRD2, TXNRD3, TXNRD1, PNP, ACP2